One subsystem of bin_48 (msysbio/microbetag), a genome-scale metabolic model of an organism or community that the file does not name: 15 reactions and 15 genes.
The model file names no subsystems; reactions are grouped by the subsystem or pathway that their identifiers have in BiGG, VMH, KEGG or MetaCyc, so a group may be only a fragment of its pathway.

reaction | equation | compartment | EC | gene rule | PMID
5-Amino-2-oxopentanoate:2-oxoglutarate aminotransferase | L-histidinol-phosphate + 2-Oxoglutarate ⇌ imidazole acetol-phosphate + L-Glutamate | cytosol | 2.6.1.9 | bin_48.peg.1893 | -
N-Formimino-L-glutamate formiminohydrolase | Formamide + L-Glutamate → H2O + N-Formimino-L-glutamate | cytosol | 3.5.3.8 | bin_48.peg.384 | -
1-(5-phospho-D-ribosyl)-ATP:diphosphate phospho-alpha-D-ribosyl-transferase | ATP + PRPP → Phosphoribosyl-ATP + PPi + H+ | cytosol | 2.4.2.17 | bin_48.peg.1891 | -
Phosphoribosyl-ATP pyrophosphohydrolase | H2O + Phosphoribosyl-ATP → PPi + 2 H+ + Phosphoribosyl-AMP | cytosol | 3.6.1.31 | bin_48.peg.1898 | -
1-(5-phospho-D-ribosyl)-AMP 1,6-hydrolase | Phosphoribosyl-AMP + H2O ⇌ phosphoribosylformiminoaicar-phosphate | cytosol | 3.5.4.19 | bin_48.peg.1898 | -
N-(5'-Phospho-D-ribosylformimino)-5-amino-1- (5''-phospho-D-ribosyl)-4-imidazolecarboxamide ketol-isomerase | H+ + phosphoribosylformiminoaicar-phosphate ⇌ phosphoribulosylformimino-AICAR-phosphate | cytosol | 5.3.1.16 | bin_48.peg.1896 | -
Imidazole-glycerol-3-phosphate synthase | L-Glutamine + phosphoribulosylformimino-AICAR-phosphate → D-erythro-imidazol-glycerol-phosphate + L-Glutamate + 2 H+ + AICAR | cytosol | 2.4.2.-, 4.1.3.-, 4.3.2.10 | bin_48.peg.1895 or bin_48.peg.1897 | -
D-erythro-1-(Imidazol-4-yl)glycerol 3-phosphate hydro-lyase | D-erythro-imidazol-glycerol-phosphate → H2O + imidazole acetol-phosphate | cytosol | 4.2.1.19 | bin_48.peg.1894 | -
L-Histidinol-phosphate phosphohydrolase | H2O + L-histidinol-phosphate → L-Histidinol + Phosphate | cytosol | 3.1.3.15 | bin_48.peg.844 or bin_48.peg.1894 | -
L-Histidinol:NAD+ oxidoreductase | NAD + L-Histidinol ⇌ L-Histidinal + NADH + H+ | cytosol | 1.1.1.23 | bin_48.peg.1892 | -
L-Histidinal:NAD+ oxidoreductase | H2O + NAD + L-Histidinal → NADH + 2 H+ + L-Histidine | cytosol | 1.1.1.23 | bin_48.peg.1892 | -
L-histidine ammonia-lyase (urocanate-forming) | L-Histidine → Urocanate + NH3 | cytosol | 4.3.1.3 | bin_48.peg.303 | -
4,5-Dihydro-4-oxo-5-imidazolepropanoate hydro-lyase | H+ + 4-Imidazolone-5-propanoate ⇌ H2O + Urocanate | cytosol | 4.2.1.49 | bin_48.peg.369 | -
4-imidazolone-5-propanoate amidohydrolase | 4-Imidazolone-5-propanoate + H2O + H+ → N-Formimino-L-glutamate | cytosol | 3.5.2.7 | bin_48.peg.386 | -
Imidazole acetaldehyde:NAD+ oxidoreductase | Imidazole acetaldehyde + H2O + NAD → 4-Imidazoleacetate + NADH + 2 H+ | cytosol | 1.2.1.3 | bin_48.peg.2284 or bin_48.peg.2490 | -

Subsystem: Histidine metabolism